Transport in Sphingopyxis terrae subsp. terrae NBRC 15098
Subsystem of KBase model GCF_001610975.1, a genome-scale metabolic model of Sphingopyxis terrae subsp. terrae NBRC 15098. It holds 44 reactions and 37 genes.
The model file names no subsystems; reactions are grouped by the subsystem or pathway that their identifiers have in BiGG, VMH, KEGG or MetaCyc, so a group may be only a fragment of its pathway.

1. Lead (Pb+2) ABC transporter (rxn10344_c0)
   H2O [cytosol] + ATP [cytosol] + Pb [cytosol] -> ADP [cytosol] + Phosphate [cytosol] + H+ [cytosol] + Pb [extracellular space]
   Genes: AOA14_RS06595 and AOA14_RS06465

2. oligopeptide-transporting ATPase (rxn05542_c0), EC 3.6.3.23, 3.A.1.5.-
   H2O [cytosol] + ATP [cytosol] + L-alanylglycine [extracellular space] -> ADP [cytosol] + Phosphate [cytosol] + H+ [cytosol] + L-alanylglycine [cytosol]
   Genes: (AOA14_RS08660 and AOA14_RS16365) or (AOA14_RS04425 and AOA14_RS15945)

3. Dipeptide transport via ABC system (ala-thr) (rxn05545_c0), EC 3.A.1.5.-
   H2O [cytosol] + ATP [cytosol] + ala-L-Thr-L [extracellular space] -> ADP [cytosol] + Phosphate [cytosol] + H+ [cytosol] + ala-L-Thr-L [cytosol]
   Genes: (AOA14_RS08660 and AOA14_RS16365) or (AOA14_RS15945 and AOA14_RS04425)

4. phosphate ABC transporter permease protein (rxn11268_c0)
   PPi [cytosol] + H+ [cytosol] -> PPi [extracellular space] + H+ [extracellular space]
   Genes: AOA14_RS12605

5. Dipeptide transport via ABC system (ala-glu) (rxn05541_c0), EC 3.A.1.5.-
   H2O [cytosol] + ATP [cytosol] + ala-L-glu-L [extracellular space] -> ADP [cytosol] + Phosphate [cytosol] + H+ [cytosol] + ala-L-glu-L [cytosol]
   Genes: (AOA14_RS08660 and AOA14_RS16365) or (AOA14_RS15945 and AOA14_RS04425)

6. salicin transport via PEP:Pyr PTS (rxn05647_c0)
   Phosphoenolpyruvate [cytosol] + Salicin [extracellular space] <-> Pyruvate [cytosol] + Salicin-6P [cytosol]
   Genes: AOA14_RS01400

7. oligopeptide-transporting ATPase (rxn05539_c0), EC 3.6.3.23, 3.A.1.5.-
   H2O [cytosol] + ATP [cytosol] + Cys-Gly [extracellular space] -> ADP [cytosol] + Phosphate [cytosol] + H+ [cytosol] + Cys-Gly [cytosol]
   Genes: (AOA14_RS08660 and AOA14_RS16365) or (AOA14_RS15945 and AOA14_RS04425)

8. Ammonia transport via diffusion (rxn05466_c0)
   NH3 [extracellular space] <-> NH3 [cytosol]
   Genes: AOA14_RS05620

9. oligopeptide-transporting ATPase (rxn05535_c0), EC 3.6.3.23, 3.A.1.5.-
   H2O [cytosol] + ATP [cytosol] + Gly-Met [extracellular space] -> ADP [cytosol] + Phosphate [cytosol] + H+ [cytosol] + Gly-Met [cytosol]
   Genes: (AOA14_RS08660 and AOA14_RS16365) or (AOA14_RS15945 and AOA14_RS04425)

10. cytochrome oxidase bo3 (ubiquinol-8: 2.5 protons) (rxn10113_c0)
   0.5 O2 [cytosol] + 2.5 H+ [cytosol] + Ubiquinol-8 [cytosol] -> H2O [cytosol] + 2.5 H+ [extracellular space] + Ubiquinone-8 [cytosol]
   Genes: AOA14_RS02220 or AOA14_RS02230 or AOA14_RS02235 or AOA14_RS02225 or (AOA14_RS14320 and AOA14_RS14325) or AOA14_RS05295 or (AOA14_RS17045 and AOA14_RS17050) or (AOA14_RS14330 and AOA14_RS14335)

11. oligopeptide-transporting ATPase (rxn05533_c0), EC 3.6.3.23, 3.A.1.5.-
   H2O [cytosol] + ATP [cytosol] + ala-L-asp-L [extracellular space] -> ADP [cytosol] + Phosphate [cytosol] + H+ [cytosol] + ala-L-asp-L [cytosol]
   Genes: (AOA14_RS08660 and AOA14_RS16365) or (AOA14_RS15945 and AOA14_RS04425)

12. Gly-Phe ABC transporters (rxn12850_c0), EC 3.A.1.5.-
   H2O [cytosol] + ATP [cytosol] + Gly-Phe [extracellular space] -> ADP [cytosol] + Phosphate [cytosol] + H+ [cytosol] + Gly-Phe [cytosol]
   Genes: (AOA14_RS08660 and AOA14_RS16365) or (AOA14_RS04425 and AOA14_RS15945)

13. Gly-Cys ABC transporters (rxn12848_c0), EC 3.A.1.5.-
   H2O [cytosol] + ATP [cytosol] + Gly-Cys [extracellular space] -> ADP [cytosol] + Phosphate [cytosol] + H+ [cytosol] + Gly-Cys [cytosol]
   Genes: (AOA14_RS08660 and AOA14_RS16365) or (AOA14_RS15945 and AOA14_RS04425)

14. oligopeptide-transporting ATPase (rxn05547_c0), EC 3.6.3.23, 3.A.1.5.-
   H2O [cytosol] + ATP [cytosol] + Gly-Gln [extracellular space] -> ADP [cytosol] + Phosphate [cytosol] + H+ [cytosol] + Gly-Gln [cytosol]
   Genes: (AOA14_RS08660 and AOA14_RS16365) or (AOA14_RS15945 and AOA14_RS04425)

15. iron (III) dicitrate transport via ABC system (rxn05557_c0)
   H2O [cytosol] + ATP [cytosol] + 2 Citrate [extracellular space] + fe3 [extracellular space] -> ADP [cytosol] + Phosphate [cytosol] + H+ [cytosol] + 2 Citrate [cytosol] + fe3 [cytosol]
   Genes: AOA14_RS13595

16. ATP phosphohydrolase (vitamin B12-importing) (rxn05515_c0), EC 3.6.3.33
   H2O [cytosol] + ATP [cytosol] + Vitamin B12r [extracellular space] -> ADP [cytosol] + Phosphate [cytosol] + H+ [cytosol] + Vitamin B12r [cytosol]
   Genes: AOA14_RS13600

17. Inorganic phosphate transporter (rxn05312_c0), EC 2.A.20.-.-
   Phosphate [cytosol] + H+ [cytosol] -> Phosphate [extracellular space] + H+ [extracellular space]
   Genes: AOA14_RS12605

18. ZN2t4 (rxn05315_c0)
   Zn2+ [cytosol] + H+ [extracellular space] + K+ [extracellular space] <-> Zn2+ [extracellular space] + H+ [cytosol] + K+ [cytosol]
   Genes: AOA14_RS12755 and AOA14_RS04135 and AOA14_RS06655 and AOA14_RS01530

19. Gly-Try ABC transporters (rxn12851_c0), EC 3.A.1.5.-
   H2O [cytosol] + ATP [cytosol] + Gly-Tyr [extracellular space] -> ADP [cytosol] + Phosphate [cytosol] + H+ [cytosol] + Gly-Tyr [cytosol]
   Genes: (AOA14_RS08660 and AOA14_RS16365) or (AOA14_RS15945 and AOA14_RS04425)

20. Proton sodium antiport (rxn05209_c0)
   H+ [cytosol] + Na+ [extracellular space] <-> H+ [extracellular space] + Na+ [cytosol]
   Genes: AOA14_RS04910

21. cobalt transport in/out via permease (no H+) (rxn10474_c0)
   Co2+ [cytosol] <-> Co2+ [extracellular space]
   Genes: AOA14_RS05750

22. chlorideion transport out via diffusion (rxn10473_c0)
   Cl- [cytosol] <-> Cl- [extracellular space]
   Genes: AOA14_RS14395 and AOA14_RS15445

23. oligopeptide-transporting ATPase (rxn05544_c0), EC 3.6.3.23, 3.A.1.5.-
   H2O [cytosol] + ATP [cytosol] + Ala-Leu [extracellular space] -> ADP [cytosol] + Phosphate [cytosol] + H+ [cytosol] + Ala-Leu [cytosol]
   Genes: (AOA14_RS08660 and AOA14_RS16365) or (AOA14_RS15945 and AOA14_RS04425)

24. cadminum transport out via antiport (rxn05517_c0)
   H+ [extracellular space] + K+ [extracellular space] + Cd2+ [cytosol] <-> H+ [cytosol] + K+ [cytosol] + Cd2+ [extracellular space]
   Genes: AOA14_RS12755 and AOA14_RS01530 and AOA14_RS04135 and AOA14_RS06655

25. oligopeptide-transporting ATPase (rxn05537_c0), EC 3.6.3.23
   H2O [cytosol] + ATP [cytosol] + gly-asp-L [extracellular space] -> ADP [cytosol] + Phosphate [cytosol] + H+ [cytosol] + gly-asp-L [cytosol]
   Genes: (AOA14_RS08660 and AOA14_RS16365) or (AOA14_RS04425 and AOA14_RS15945)

26. nitrate transport in via proton symport (rxn05627_c0)
   H+ [extracellular space] + Nitrate [extracellular space] <-> H+ [cytosol] + Nitrate [cytosol]
   Genes: AOA14_RS11590

27. Dipeptide transport via ABC system (gly-pro-L) (rxn05538_c0), EC 3.A.1.5.-
   H2O [cytosol] + ATP [cytosol] + gly-pro-L [extracellular space] -> ADP [cytosol] + Phosphate [cytosol] + H+ [cytosol] + gly-pro-L [cytosol]
   Genes: (AOA14_RS08660 and AOA14_RS16365) or (AOA14_RS04425 and AOA14_RS15945)

28. sulfate transport in via proton symport (rxn05651_c0), EC 2.A.53.-.-
   Sulfate [extracellular space] + H+ [extracellular space] <-> Sulfate [cytosol] + H+ [cytosol]
   Genes: AOA14_RS07260

29. cytochrome-c oxidase (H+/e- = 2) (rxn10043_c0), EC 1.9.3.1
   0.5 O2 [cytosol] + 6 H+ [cytosol] + 2 Cytochrome c2+ [cytosol] <-> H2O [cytosol] + 4 H+ [extracellular space] + 2 Cytochrome c3+ [cytosol]
   Genes: AOA14_RS18240 and AOA14_RS18220 and AOA14_RS18235

30. Gly-Leu ABC transporters (rxn12849_c0), EC 3.A.1.5.-
   H2O [cytosol] + ATP [cytosol] + Gly-Leu [extracellular space] -> ADP [cytosol] + Phosphate [cytosol] + H+ [cytosol] + Gly-Leu [cytosol]
   Genes: (AOA14_RS08660 and AOA14_RS16365) or (AOA14_RS15945 and AOA14_RS04425)

31. O2 transport via diffusion (rxn05468_c0)
   O2 [extracellular space] <-> O2 [cytosol]

32. Vitamin ABC transport (rxn05187_c0)
   H2O [cytosol] + ATP [cytosol] + Vitamin B12 [extracellular space] -> ADP [cytosol] + Phosphate [cytosol] + H+ [cytosol] + Vitamin B12 [cytosol]
   Genes: AOA14_RS13600

33. Dipeptide transport via ABC system (gly-glu) (rxn05534_c0)
   H2O [cytosol] + ATP [cytosol] + gly-glu-L [extracellular space] -> ADP [cytosol] + Phosphate [cytosol] + H+ [cytosol] + gly-glu-L [cytosol]
   Genes: (AOA14_RS08660 and AOA14_RS16365) or (AOA14_RS15945 and AOA14_RS04425)

34. oligopeptide-transporting ATPase (rxn05540_c0), EC 3.6.3.23, 3.A.1.5.-
   H2O [cytosol] + ATP [cytosol] + Ala-Gln [extracellular space] -> ADP [cytosol] + Phosphate [cytosol] + H+ [cytosol] + Ala-Gln [cytosol]
   Genes: (AOA14_RS08660 and AOA14_RS16365) or (AOA14_RS15945 and AOA14_RS04425)

35. Dipeptide transport via ABC system (met-ala) (rxn05536_c0), EC 3.A.1.5.-
   H2O [cytosol] + ATP [cytosol] + met-L-ala-L [extracellular space] -> ADP [cytosol] + Phosphate [cytosol] + H+ [cytosol] + met-L-ala-L [cytosol]
   Genes: (AOA14_RS08660 and AOA14_RS16365) or (AOA14_RS04425 and AOA14_RS15945)

36. Dipeptide transport via ABC system (gly-asn) (rxn05546_c0), EC 3.A.1.5.-
   H2O [cytosol] + ATP [cytosol] + gly-asn-L [extracellular space] -> ADP [cytosol] + Phosphate [cytosol] + H+ [cytosol] + gly-asn-L [cytosol]
   Genes: (AOA14_RS08660 and AOA14_RS16365) or (AOA14_RS15945 and AOA14_RS04425)

37. oligopeptide-transporting ATPase (rxn05543_c0), EC 3.6.3.23, 3.A.1.5.-
   H2O [cytosol] + ATP [cytosol] + Ala-His [extracellular space] -> ADP [cytosol] + Phosphate [cytosol] + H+ [cytosol] + Ala-His [cytosol]
   Genes: (AOA14_RS08660 and AOA14_RS16365) or (AOA14_RS04425 and AOA14_RS15945)

38. PHEt6 (rxn05306_c0), EC 2.A.3.1.-
   L-Phenylalanine [extracellular space] + H+ [extracellular space] <-> L-Phenylalanine [cytosol] + H+ [cytosol]
   Genes: AOA14_RS11345

39. CO2 transporter via diffusion (rxn05467_c0)
   CO2 [extracellular space] <-> CO2 [cytosol]

40. transport of 4-hydroxybenzyl alcohol [extraorganism-cytosol](passive) (rxn12376_c0)
   4-Hydroxy-benzylalcohol [cytosol] -> 4-Hydroxy-benzylalcohol [extracellular space]

41. Copper transport via ABC system (rxn10481_c0)
   H2O [cytosol] + ATP [cytosol] + Cu2+ [extracellular space] -> ADP [cytosol] + Phosphate [cytosol] + Cu2+ [cytosol] + H+ [cytosol]
   Genes: AOA14_RS06595 and AOA14_RS06465 and AOA14_RS09475

42. Copper-transporting ATPase (rxn05528_c0), EC 3.6.3.-, 3.6.3.4, 3.A.3.-.-
   H2O [cytosol] + ATP [cytosol] + Cu2+ [cytosol] -> ADP [cytosol] + Phosphate [cytosol] + Cu2+ [extracellular space] + H+ [cytosol]
   Genes: AOA14_RS06595 and AOA14_RS06465 and AOA14_RS09475

43. Mg2+-importing ATPase (rxn10571_c0), EC 3.6.3.2, 7.2.2.m
   H2O [cytosol] + ATP [cytosol] + Mg [extracellular space] -> ADP [cytosol] + Phosphate [cytosol] + H+ [cytosol] + Mg [cytosol]

44. magnesium transport in/out via permease (no H+) (rxn05616_c0), EC 1.A.35.-.-
   Mg [cytosol] <-> Mg [extracellular space]
   Genes: AOA14_RS05750